Pseudomonas aeruginosa NCGM2 S1 (Bhagyasri20/ScRNA_seq): Glycolysis / Gluconeogenesis
Organism: Pseudomonas aeruginosa
20 reactions and 33 genes.
The model file names no subsystems; reactions are grouped by the subsystem or pathway that their identifiers have in BiGG, VMH, KEGG or MetaCyc, so a group may be only a fragment of its pathway.

reaction | equation | compartment | EC | gene rule | PMID
GCCc: Glycine-cleavage complex | Dihydrolipolprotein + Nicotinamide adenine dinucleotide -> Proton + Lipoylprotein + Nicotinamide adenine dinucleotide - reduced | cytosol | 1.8.1.4 | 1089456.5.peg.702 or (1089456.5.peg.4324 or 1089456.5.peg.3442 or 1089456.5.peg.5957) or ((1089456.5.peg.4324 or 1089456.5.peg.3442 or 1089456.5.peg.5957) and (1089456.5.peg.5956 or 1089456.5.peg.3441)) | -
ENO: Enolase | D-Glycerate 2-phosphate <-> Water + Phosphoenolpyruvate | cytosol | 4.2.1.11 | 1089456.3.4739_3.peg | -
PYK: Pyruvate Kinase | ADP + Proton + Phosphoenolpyruvate -> ATP-energy + Pyruvate | cytosol | 2.7.1.40 | 1089456.3.1265_36.peg or 1089456.3.2360_36.peg | -
HEXb: ATPD-glucose 6-phosphotransferase | ATP-energy + Beta-D-glucose -> ADP + Beta-D-glucose-6-Phosphate + Proton | cytosol | - | 1089456.5.peg.4289 | -
G6PI3: Beta-D-Glucose 6-phosphate ketol-isomerase | Beta-D-glucose-6-Phosphate <-> D-Fructose 6-phosphate | cytosol | 5.3.1.9 | 1089456.5.peg.805 | -
PGI: Glucose-6-Phosphate Isomerase | D-Glucose 6-phosphate <-> D-Fructose 6-phosphate | cytosol | 5.3.1.9 | 1089456.3.802_27.peg | -
PFK: Phosphofructokinase | ATP-energy + D-Fructose 6-phosphate -> ADP + D-Fructose 1,6-bisphosphate + Proton | cytosol | 2.7.1.11 | - | -
FBA: Fructose-Bisphosphate Aldolase | D-Fructose 1,6-bisphosphate <-> Dihydroxyacetone phosphate + Glyceraldehyde 3-phosphate | cytosol | 4.1.2.13 | 1089456.3.5610_5.peg | -
TPI: Triose-Phosphate Isomerase | Dihydroxyacetone phosphate <-> Glyceraldehyde 3-phosphate | cytosol | 5.3.1.1 | 1089456.3.785_45.peg | -
GAPD: Glyceraldehyde-3-Phosphate Dehydrogenase | Glyceraldehyde 3-phosphate + Nicotinamide adenine dinucleotide + Hydrogenphosphate <-> 3-Phospho-D-glyceroyl phosphate + Proton + Nicotinamide adenine dinucleotide - reduced | cytosol | 1.2.1.12, 1.2.1.59 | 1089456.3.3310_13.peg or 1089456.3.4282_11.peg | -
PGK: Phosphoglycerate Kinase | 3-Phospho-D-glycerate + ATP-energy <-> 3-Phospho-D-glyceroyl phosphate + ADP | cytosol | 2.7.2.3 | 1089456.3.5613_30.peg | -
ACYP: Acylphosphatase | 3-Phospho-D-glyceroyl phosphate + Water -> 3-Phospho-D-glycerate + Proton + Hydrogenphosphate | cytosol | 3.6.1.7 | 1089456.5.peg.1723 | -
PGM: Phosphoglycerate Mutase | D-Glycerate 2-phosphate <-> 3-Phospho-D-glycerate | cytosol | 5.4.2.1, 5.4.2.11, 5.4.2.12 | 1089456.3.380_34.peg | -
GAPD_NADP: D-Glyceraldehyde-3-phosphate:NADP+ oxidoreductase(phosphorylating) | Glyceraldehyde 3-phosphate + Nicotinamide adenine dinucleotide phosphate + Hydrogenphosphate <-> 3-Phospho-D-glyceroyl phosphate + Proton + Nicotinamide adenine dinucleotide phosphate - reduced | cytosol | - | 1089456.3.3310_13.peg or 1089456.3.4099_15.peg | -
FBP: Fructose-Bisphosphatase | D-Fructose 1,6-bisphosphate + Water -> D-Fructose 6-phosphate + Hydrogenphosphate | cytosol | 3.1.3.11 | 1089456.3.402_8.peg | -
PPS: Phosphoenolpyruvate synthase | ATP-energy + Water + Pyruvate -> AMP + 2 Proton + Phosphoenolpyruvate + Hydrogenphosphate | cytosol | 2.7.9.2 | 1089456.5.peg.2654 | -
HEX1: Hexokinase (D-Glucose:ATP) | ATP-energy + D-glucose -> ADP + D-Glucose 6-phosphate + Proton | cytosol | 2.7.1.1, 2.7.1.2 | 1089456.5.peg.4289 | -
LDH_L: L-Lactate Dehydrogenase | L-lactate + Nicotinamide adenine dinucleotide <-> Proton + Nicotinamide adenine dinucleotide - reduced + Pyruvate | cytosol | 1.1.1.27 | 1089456.5.peg.764 or 1089456.5.peg.3373 | -
PDHc: Pyruvate dehydrogenase (dihydrolipoamide dehydrogenase) | Dihydrolipoamide + Nicotinamide adenine dinucleotide -> Proton + Lipoamide + Nicotinamide adenine dinucleotide - reduced | cytosol | - | 1089456.5.peg.702 or 1089456.5.peg.2460 or 1089456.5.peg.3238 | -
ALDD8x: Aldehyde dehydrogenase D glyceraldehyde NAD | D-Glyceraldehyde + Water + Nicotinamide adenine dinucleotide -> D-glycerate + 2 Proton + Nicotinamide adenine dinucleotide - reduced | cytosol | - | 1089456.5.peg.6059 or 1089456.5.peg.2935 or 1089456.5.peg.3698 or 1089456.5.peg.228 or 1089456.5.peg.5816 or 1089456.5.peg.5205 or 1089456.5.peg.5380 | -

Genes: 1089456.5.peg.702, 1089456.5.peg.4324, 1089456.5.peg.3442, 1089456.5.peg.5957, 1089456.5.peg.5956, 1089456.5.peg.3441, 1089456.5.peg.4289, 1089456.5.peg.2654, 1089456.3.4739_3.peg, 1089456.3.5610_5.peg, 1089456.3.402_8.peg, 1089456.5.peg.805, 1089456.3.3310_13.peg, 1089456.3.4282_11.peg, 1089456.3.802_27.peg, 1089456.3.5613_30.peg, 1089456.3.380_34.peg, 1089456.3.785_45.peg, 1089456.5.peg.1723, 1089456.5.peg.764, 1089456.5.peg.3373, 1089456.5.peg.2460, 1089456.5.peg.3238, 1089456.3.1265_36.peg, 1089456.3.2360_36.peg, 1089456.3.4099_15.peg, 1089456.5.peg.6059, 1089456.5.peg.2935, 1089456.5.peg.3698, 1089456.5.peg.228, 1089456.5.peg.5816, 1089456.5.peg.5205, 1089456.5.peg.5380